One subsystem of Aliivibrio_sp_A2_bc49_testmultiplegenomes (TheMEMOLab/SalmonMicrobialGenomeAtlas_SMGA), a genome-scale metabolic model of an organism or community that the file does not name: 8 reactions and 7 genes.

1. 8-amino-7-oxononanoate synthase, EC 2.3.1.47
   L-alanine + H+ + Pimeloyl-CoA ⇌ 8-Amino-7-oxononanoate + CO2 + CoA  (cytosol)
   Genes: Aliivibrio_sp._A2_bc49__testmultiplegenomes.RAST.CDS.3659

2. adenosylmethionine-8-amino-7-oxononanoate transaminase, EC 2.6.1.62
   8-Amino-7-oxononanoate + S-Adenosyl-L-methionine ⇌ S-Adenosyl-4-methylthio-2-oxobutanoate + 7,8-Diaminononanoate  (cytosol)
   Genes: Aliivibrio_sp._A2_bc49__testmultiplegenomes.RAST.CDS.3661

3. dethiobiotin synthase, EC 6.3.3.3
   ATP + CO2 + 7,8-Diaminononanoate → ADP + Dethiobiotin + 3 H+ + phosphate  (cytosol)
   Genes: Aliivibrio_sp._A2_bc49__testmultiplegenomes.RAST.CDS.3657

4. biotin-[acetyl-CoA-carboxylase] ligase, irreversible
   Biotinyl-5-AMP + Diphosphate → ATP + Biotin + H+  (cytosol)
   Genes: Aliivibrio_sp._A2_bc49__testmultiplegenomes.RAST.CDS.2576

5. Biotin sulfoxide reductase
   d-biotin d-sulfoxide + H+ + NADH → Biotin + H2O + NAD+  (cytosol)
   Genes: Aliivibrio_sp._A2_bc49__testmultiplegenomes.RAST.CDS.2891 or Aliivibrio_sp._A2_bc49__testmultiplegenomes.RAST.CDS.2891 or Aliivibrio_sp._A2_bc49__testmultiplegenomes.RAST.CDS.2891

6. Biotin sulfoxide reductase, EC 1.-.-.-
   d-biotin d-sulfoxide + H+ + NADPH → Biotin + H2O + NADP+  (cytosol)
   Genes: Aliivibrio_sp._A2_bc49__testmultiplegenomes.RAST.CDS.2891 or Aliivibrio_sp._A2_bc49__testmultiplegenomes.RAST.CDS.2891

7. Holocarboxylase Synthestase (Biotin Protein Ligase)
   Apocarboxylase (Lys residue) + Biotinyl-5-AMP → AMP + Holocarboxylase (biotin covalent bound to Lys residue of apoC) + H+  (cytosol)
   Genes: Aliivibrio_sp._A2_bc49__testmultiplegenomes.RAST.CDS.2576

8. biotin-carboxyl-carrier-protein:carbon-dioxide ligase (ADP-forming)
   Holocarboxylase (biotin covalent bound to Lys residue of apoC) + ATP + Bicarbonate → ADP + Carboxybiotin-carboxyl-carrier protein + H+ + phosphate  (cytosol)
   Genes: Aliivibrio_sp._A2_bc49__testmultiplegenomes.RAST.CDS.2576 and Aliivibrio_sp._A2_bc49__testmultiplegenomes.RAST.CDS.2618 and Aliivibrio_sp._A2_bc49__testmultiplegenomes.RAST.CDS.2617

Subsystem: Biotin metabolism